Cardiolipin Biosynthesis CL(i-14:0/18:2(9Z,11Z)/20:0/i-21:0) (PW329848)

Organism: Mus musculus
Category: Metabolic
Propagated by homology from PW244026

Description:
Cardiolipin (CL) is an important component of the inner mitochondrial membrane where it constitutes about 20% of the total lipid composition. It is essential for the optimal function of numerous enzymes that are involved in mitochondrial energy metabolism (Wikipedia). Cardiolipin biosynthesis occurs mainly in the mitochondria, but there also exists an alternative synthesis route for CDP-diacylglycerol that takes place in the endoplasmic reticulum. This second route may supplement this pathway. All membrane-localized enzymes are coloured dark green in the image. First, dihydroxyacetone phosphate (or glycerone phosphate) from glycolysis is used by the cytosolic enzyme glycerol-3-phosphate dehydrogenase [NAD(+)] to synthesize sn-glycerol 3-phosphate. Second, the mitochondrial outer membrane enzyme glycerol-3-phosphate acyltransferase esterifies an acyl-group to the sn-1 position of sn-glycerol 3-phosphate to form 1-acyl-sn-glycerol 3-phosphate (lysophosphatidic acid or LPA). Third, the enzyme 1-acyl-sn-glycerol-3-phosphate acyltransferase converts LPA into phosphatidic acid (PA or 1,2-diacyl-sn-glycerol 3-phosphate) by esterifying an acyl-group to the sn-2 position of the glycerol backbone. PA is then transferred to the inner mitochondrial membrane to continue cardiolipin synthesis. Fourth, magnesium-dependent phosphatidate cytidylyltransferase catalyzes the conversion of PA into CDP-diacylglycerol. Fifth, CDP-diacylglycerol--glycerol-3-phosphate 3-phosphatidyltransferase synthesizes phosphatidylglycerophosphate (PGP). Sixth, phosphatidylglycerophosphatase and protein-tyrosine phosphatase dephosphorylates PGP to form phosphatidylglycerol (PG). Last, cardiolipin synthase catalyzes the synthesis of cardiolipin by transferring a phosphatidyl group from a second CDP-diacylglycerol to PG. It requires a divalent metal cation cofactor.

Proteins:
Glycerol-3-phosphate dehydrogenase [NAD(+)], cytoplasmic (Gpd1, P13707); Glycerol-3-phosphate dehydrogenase [NAD(+)], cytoplasmic (Gpd1, Q5DTS5); 1-Acyl-sn-glycerol-3-phosphate acyltransferase epsilon (Agpat5, Q9D1E8); 1-acyl-sn-glycerol-3-phosphate acyltransferase epsilon (Agpat5, Q8CGN6); Phosphatidate cytidylyltransferase 2 (Cds2, Q99L43); Phosphatidate cytidylyltransferase 2 (Cds2, Q6NSU1); CDP-diacylglycerol--glycerol-3-phosphate 3-phosphatidyltransferase, mitochondrial (Pgs1, Q8BHF7); CDP-diacylglycerol--glycerol-3-phosphate 3-phosphatidyltransferase, mitochondrial (Pgs1, Q8R4R7); Phosphatidylglycerophosphatase and protein-tyrosine phosphatase 1 (Ptpmt1, Q66GT5); Phosphatidylglycerophosphatase and protein-tyrosine phosphatase 1 (Ptpmt1, Q9D622); Glycerol-3-phosphate acyltransferase; Cardiolipin synthase

Genes in the diagram:
Gpam, Crls1

Metabolites:
(9Z,11Z)-Octadecadienoyl-CoA; CDP-DG(i-14:0/18:2(9Z,11Z)); Coenzyme A; Cytidine monophosphate; Cytidine triphosphate; Dihydroxyacetone phosphate; Glycerol 3-phosphate; Hydrogen Ion; Isotetradecanoyl-CoA; LysoPA(i-14:0/0:0); NAD; NADH; PG(16:0/16:0); Phosphate; Pyrophosphate; Water

Reactions among these elements:
1. Dihydroxyacetone phosphate + NADH => Glycerol 3-phosphate + NAD; enzyme: Glycerol-3-phosphate dehydrogenase [NAD(+)], cytoplasmic (Gpd1)
2. Isotetradecanoyl-CoA + Glycerol 3-phosphate => Coenzyme A + LysoPA(i-14:0/0:0); enzyme: Glycerol-3-phosphate acyltransferase